I49 (AGStecher/OMM12-Resource): phospholipid remodeling (phosphatidate, yeast)
Organism: Limosilactobacillus reuteri
17 reactions.

reaction | equation | compartment | EC | gene rule | PMID
Acyl-CoA:2-acyl-sn-glycerol-3-phosphate O-acyltransferase | Acyl-CoA + 2-Acyl-sn-glycerol 3-phosphate -> H+ + CoA + 1,2-diacyl-sn-glycerol 3-phosphate | cytosol | 2.3.1.51 | - | -
1-tetradecanoyl-sn-glycerol 3-phosphate O-acyltransferase (n-C12:0) | H+ + Dodecanoyl-ACP + 1-dodecanoyl-sn-glycerol 3-phosphate -> ACP + 1,2-didodecanoyl-sn-glycerol 3-phosphate | cytosol | 2.3.1.51 | - | -
1-tetradecanoyl-sn-glycerol 3-phosphate O-acyltransferase (n-C14:0) | H+ + Myristoyl-ACP + 1-tetradecanoyl-sn-glycerol 3-phosphate <-> ACP + 1,2-ditetradecanoyl-sn-glycerol 3-phosphate | cytosol | 2.3.1.51 | - | -
1-tetradec-7-enoyl-sn-glycerol 3-phosphate O-acyltransferase (n-C14:1) | Tetradecenoyl-ACP + 1-tetradec-7-enoyl-sn-glycerol 3-phosphate -> ACP + 1,2-ditetradec-7-enoyl-sn-glycerol 3-phosphate | cytosol | 2.3.1.51 | - | -
1-hexadecanoyl-sn-glycerol 3-phosphate O-acyltransferase (n-C16:0) | Palmitoyl-ACP + 1-hexadecanoyl-sn-glycerol 3-phosphate -> ACP + 1,2-dihexadecanoyl-sn-glycerol 3-phosphate | cytosol | 2.3.1.51 | - | -
1-hexadec-7-enoyl-sn-glycerol 3-phosphate O-acyltransferase (n-C16:1) | Hexadecenoyl-ACP + 1-hexadec-9-enoyl-sn-glycerol 3-phosphate -> ACP + 1,2-dihexadec-9-enoyl-sn-glycerol 3-phosphate | cytosol | 2.3.1.51 | - | -
1-octadecanoyl-sn-glycerol 3-phosphate O-acyltransferase (n-C18:0) | H+ + Octadecanoyl-ACP + 1-octadecanoyl-sn-glycerol 3-phosphate -> ACP + 1,2-dioctadecanoyl-sn-glycerol 3-phosphate | cytosol | 2.3.1.51 | - | -
1-octadec-7-enoyl-sn-glycerol 3-phosphate O-acyltransferase (n-C18:1) | Octadecenoyl-ACP + 1-octadec-11-enoyl-sn-glycerol 3-phosphate -> ACP + 1,2-dioctadec-11-enoyl-sn-glycerol 3-phosphate | cytosol | 2.3.1.51 | - | -
palmitoyl-1-acylglycerol-3-phosphate O-acyltransferase | Palmitoyl-CoA + 1-hexadecanoyl-sn-glycerol 3-phosphate -> CoA + 1,2-dihexadecanoyl-sn-glycerol 3-phosphate | cytosol | 2.3.1.51 | - | -
myristoyl-1-acylglycerol-3-phosphate O-acyltransferase | H+ + Myristoyl-CoA + 1-tetradecanoyl-sn-glycerol 3-phosphate -> CoA + 1,2-ditetradecanoyl-sn-glycerol 3-phosphate | cytosol | 2.3.1.51 | - | -
stearoyl-1-acylglycerol-3-phosphate O-acyltransferase | H+ + 1-octadecanoyl-sn-glycerol 3-phosphate + strcoa -> CoA + 1,2-dioctadecanoyl-sn-glycerol 3-phosphate | cytosol | 2.3.1.51 | - | -
isoheptadecanoyl-1-acylglycerol-3-phosphate O-acyltransferase | fa11coa + 1-isoheptadecanoyl-sn-glycerol 3-phosphate -> H+ + CoA + 1,2-diisoheptadecanoyl-sn-glycerol 3-phosphate | cytosol | 2.3.1.51 | - | -
anteisoheptadecanoyl-1-acylglycerol-3-phosphate O-acyltransferase | fa12coa + 1-anteisoheptadecanoyl-sn-glycerol 3-phosphate -> H+ + CoA + 1,2-dianteisoheptadecanoyl-sn-glycerol 3-phosphate | cytosol | 2.3.1.51 | - | -
isotetradecanoyl-1-acylglycerol-3-phosphate O-acyltransferase | fa1coa + 1-isotetradecanoyl-sn-glycerol 3-phosphate -> H+ + CoA + 1,2-diisotetradecanoyl-sn-glycerol 3-phosphate | cytosol | 2.3.1.51 | - | -
isopentadecanoyl-1-acylglycerol-3-phosphate O-acyltransferase | fa3coa + 1-isopentadecanoyl-sn-glycerol 3-phosphate -> H+ + CoA + 1,2-diisopentadecanoyl-sn-glycerol 3-phosphate | cytosol | 2.3.1.51 | - | -
anteisopentadecanoyl-1-acylglycerol-3-phosphate O-acyltransferase | fa4coa + 1-anteisopentadecanoyl-sn-glycerol 3-phosphate -> H+ + CoA + 1,2-dianteisopentadecanoyl-sn-glycerol 3-phosphate | cytosol | 2.3.1.51 | - | -
isohexadecanoyl-1-acylglycerol-3-phosphate O-acyltransferase | fa6coa + 1-isohexadecanoyl-sn-glycerol 3-phosphate -> H+ + CoA + 1,2-diisohexadecanoyl-sn-glycerol 3-phosphate | cytosol | 2.3.1.51 | - | -